rhtoGEM (SysBioChalmers/workshops): Phenylalanine, tyrosine and tryptophan biosynthesis
Organism: Rhodotorula toruloides
31 reactions and 19 genes.

1. 2-deoxy-D-arabino-heptulosonate 7-phosphate synthetase (r_0020), EC 2.5.1.54
   D-erythrose 4-phosphate + H2O + phosphoenolpyruvate => 7-phospho-2-dehydro-3-deoxy-D-arabino-heptonic acid + phosphate  (mitochondrion)
   Genes: RHTO_02272 or RHTO_03757
   Note: Included by getModelFromHomology

2. 3-deoxy-D-arabino-heptulosonate 7-phosphate synthetase (r_0042), EC 2.5.1.54
   D-erythrose 4-phosphate + H2O + phosphoenolpyruvate => 7-phospho-2-dehydro-3-deoxy-D-arabino-heptonic acid + phosphate  (cytoplasm)
   Genes: RHTO_02272 or RHTO_03757
   Note: Included by getModelFromHomology

3. 3-dehydroquinate synthase (r_0040), EC 1.1.1.25, 2.5.1.19, 2.7.1.71, 4.2.1.10, 4.2.3.4
   7-phospho-2-dehydro-3-deoxy-D-arabino-heptonic acid => 3-dehydroquinate + phosphate  (cytoplasm)
   Genes: RHTO_01057
   Note: Included by getModelFromHomology

4. 3-dehydroquinate dehydratase (r_0039), EC 1.1.1.25, 2.5.1.19, 2.7.1.71, 4.2.1.10, 4.2.3.4
   3-dehydroquinate => 3-dehydroshikimate + H2O  (cytoplasm)
   Genes: RHTO_01057
   Note: Included by getModelFromHomology

5. shikimate dehydrogenase (r_0996), EC 1.1.1.25, 2.5.1.19, 2.7.1.71, 4.2.1.10, 4.2.3.4
   3-dehydroshikimate + H+ + NADPH => NADP(+) + shikimate  (cytoplasm)
   Genes: RHTO_01057
   Note: Included by getModelFromHomology

6. prephenate dehydrogenase (NADP) (r_0939), EC 1.3.1.13
   NADP(+) + prephenate => 3-(4-hydroxyphenyl)pyruvate + CO2 + NADPH  (cytoplasm)
   Genes: RHTO_05944
   Note: Included by getModelFromHomology

7. tyrosine transaminase (r_1063), EC 2.6.1.39, 2.6.1.57
   3-(4-hydroxyphenyl)pyruvate + L-glutamate <=> 2-oxoglutarate + L-tyrosine  (cytoplasm)
   Genes: RHTO_00143 or RHTO_01136 or RHTO_07034
   Note: Identified by MENECO to produce biomass components

8. 2-aminoadipate transaminase (r_0018), EC 2.6.1.39, 2.6.1.57, 2.6.1.7
   2-oxoadipic acid + L-glutamate <=> 2-oxoglutarate + L-2-aminoadipate  (cytoplasm)
   Genes: RHTO_07353
   Note: Included by getModelFromHomology

9. aspartate transaminase (r_0216), EC 2.6.1.1
   2-oxoglutarate + L-aspartate <=> L-glutamate + oxaloacetate  (cytoplasm)
   Genes: RHTO_00425 or RHTO_01027
   Note: Included by getModelFromHomology

10. histidinol-phosphate transaminase (r_0538), EC 2.6.1.9
   3-(imidazol-4-yl)-2-oxopropyl dihydrogen phosphate + L-glutamate => 2-oxoglutarate + L-histidinol phosphate  (cytoplasm)
   Genes: RHTO_06254
   Note: Included by getModelFromHomology

11. L-erythro-4-hydroxyglutamate:2-oxoglutarate aminotransferase (r_0681), EC 2.6.1.1
   2-oxoglutarate + erythro-4-hydroxy-L-glutamic acid => 4-hydroxy-2-oxoglutarate + L-glutamate  (cytoplasm)
   Genes: RHTO_00425 or RHTO_01027
   Note: Included by getModelFromHomology

12. phenylalanine transaminase (r_0851), EC 2.6.1.39, 2.6.1.57
   2-oxoglutarate + L-phenylalanine <=> keto-phenylpyruvate + L-glutamate  (cytoplasm)
   Genes: RHTO_00143 or RHTO_01136 or RHTO_07034
   Note: Identified by MENECO to produce biomass components

13. phenylalanine transaminase (r_2117), EC 2.6.1.57, 2.6.1.7
   L-phenylalanine + pyruvate <=> keto-phenylpyruvate + L-alanine  (cytoplasm)
   Genes: RHTO_07034
   Note: Identified by MENECO to produce biomass components

14. tryptophan transaminase (r_2118), EC 2.6.1.57, 2.6.1.7
   keto-phenylpyruvate + L-tryptophan => indole-3-pyruvate + L-phenylalanine  (cytoplasm)
   Genes: RHTO_07034
   Note: Identified by MENECO to produce biomass components

15. tyrosine transaminase (r_2119), EC 2.6.1.57, 2.6.1.7
   3-(4-hydroxyphenyl)pyruvate + L-alanine <=> L-tyrosine + pyruvate  (cytoplasm)
   Genes: RHTO_07034
   Note: Identified by MENECO to produce biomass components

16. tryptophan transaminase (r_1056), EC 2.6.1.39, 2.6.1.57
   2-oxoglutarate + L-tryptophan => indole-3-pyruvate + L-glutamate  (cytoplasm)
   Genes: RHTO_00143 or RHTO_01136 or RHTO_07034
   Note: Identified by MENECO to produce biomass components

17. shikimate kinase (r_0997), EC 1.1.1.25, 2.5.1.19, 2.7.1.71, 4.2.1.10, 4.2.3.4
   ATP + shikimate => 3-phosphoshikimic acid + ADP + H+  (cytoplasm)
   Genes: RHTO_01057
   Note: Included by getModelFromHomology

18. 3-phosphoshikimate 1-carboxyvinyltransferase (r_0065), EC 1.1.1.25, 2.5.1.19, 2.7.1.71, 4.2.1.10, 4.2.3.4
   3-phosphoshikimic acid + phosphoenolpyruvate => 5-O-(1-carboxyvinyl)-3-phosphoshikimic acid + phosphate  (cytoplasm)
   Genes: RHTO_01057
   Note: Included by getModelFromHomology

19. chorismate synthase (r_0279), EC 4.2.3.5
   5-O-(1-carboxyvinyl)-3-phosphoshikimic acid => chorismate + phosphate  (cytoplasm)
   Genes: RHTO_05784
   Note: Included by getModelFromHomology

20. anthranilate synthase (r_0203), EC 4.1.3.27
   chorismate + L-glutamine => anthranilate + H+ + L-glutamate + pyruvate  (cytoplasm)
   Genes: RHTO_02730 and RHTO_02564
   Note: Included by getModelFromHomology

21. anthranilate phosphoribosyltransferase (r_0202), EC 2.4.2.18
   anthranilate + PRPP => diphosphate + N-(5-phospho-beta-D-ribosyl)anthranilate  (cytoplasm)
   Genes: RHTO_07763
   Note: Included by getModelFromHomology

22. phosphoribosylanthranilate isomerase (r_0913), EC 5.3.1.24
   N-(5-phospho-beta-D-ribosyl)anthranilate => 1-(2-carboxyphenylamino)-1-deoxy-D-ribulose 5-phosphate  (cytoplasm)
   Genes: RHTO_02564
   Note: Identified from homology to Yarrowia lipolytica

23. indole-3-glycerol-phosphate synthase (r_0566), EC 4.1.1.48, 4.1.3.27
   1-(2-carboxyphenylamino)-1-deoxy-D-ribulose 5-phosphate + H+ => 1-C-(indol-3-yl)glycerol 3-phosphate + CO2 + H2O  (cytoplasm)
   Genes: RHTO_02564
   Note: Included by getModelFromHomology

24. tryptophan synthase (indoleglycerol phosphate) (r_1055), EC 4.2.1.20
   1-C-(indol-3-yl)glycerol 3-phosphate + L-serine => glyceraldehyde 3-phosphate + H2O + L-tryptophan  (cytoplasm)
   Genes: RHTO_04213 or RHTO_04214
   Note: Included by getModelFromHomology

25. chorismate mutase (r_0278), EC 5.4.99.5
   chorismate => prephenate  (cytoplasm)
   Genes: RHTO_03895
   Note: Included by getModelFromHomology

26. prephenate dehydratase (r_0938), EC 4.2.1.51
   H+ + prephenate => CO2 + H2O + keto-phenylpyruvate  (cytoplasm)
   Genes: RHTO_03474
   Note: Included by getModelFromHomology

27. aspartate transaminase (r_0217), EC 2.6.1.1
   L-glutamate + oxaloacetate => 2-oxoglutarate + L-aspartate  (mitochondrion)
   Genes: RHTO_01027
   Note: Included by getModelFromHomology

28. L-erythro-4-hydroxyglutamate:2-oxoglutarate aminotransferase (r_0682), EC 2.6.1.1
   2-oxoglutarate + erythro-4-hydroxy-L-glutamic acid => 4-hydroxy-2-oxoglutarate + L-glutamate  (mitochondrion)
   Genes: RHTO_01027
   Note: Included by getModelFromHomology

29. aspartate transaminase (r_0218), EC 2.6.1.1
   2-oxoglutarate + L-aspartate <=> L-glutamate + oxaloacetate  (peroxisome)
   Genes: RHTO_00425 or RHTO_01027
   Note: Included by getModelFromHomology

30. tyrosine transaminase (r_1065), EC 2.6.1.1
   3-(4-hydroxyphenyl)pyruvate + L-glutamate => 2-oxoglutarate + L-tyrosine  (peroxisome)
   Genes: RHTO_00425 or RHTO_01027
   Note: Included by getModelFromHomology

31. L-erythro-4-hydroxyglutamate:2-oxoglutarate aminotransferase (r_0683), EC 2.6.1.1
   2-oxoglutarate + erythro-4-hydroxy-L-glutamic acid => 4-hydroxy-2-oxoglutarate + L-glutamate  (peroxisome)
   Genes: RHTO_00425 or RHTO_01027
   Note: Included by getModelFromHomology

Genes: RHTO_07353, RHTO_02272, RHTO_03757, RHTO_01057, RHTO_07763, RHTO_02730, RHTO_02564, RHTO_00425, RHTO_01027, RHTO_03895, RHTO_05784, RHTO_06254, RHTO_00143, RHTO_01136, RHTO_07034, RHTO_03474, RHTO_05944, RHTO_04213, RHTO_04214